One subsystem of AAA027L06_SEED_model (joshamilton/Hamilton_acI_2017), a genome-scale metabolic model of an organism or community that the file does not name: 10 reactions and 8 genes.
The model file names no subsystems; reactions are grouped by the subsystem or pathway that their identifiers have in BiGG, VMH, KEGG or MetaCyc, so a group may be only a fragment of its pathway.

1. Isocitrate:NADP+ oxidoreductase (decarboxylating), EC 1.1.1.42
   NADP + Isocitrate <=> H+ + Oxalosuccinate + NADPH  (cytosol_0)
   Genes: AAA027L06_CDS_1797

2. Oxalosuccinate:NADP+ oxidoreductase (decarboxylating), EC 1.1.1.42
   H+ + Oxalosuccinate => CO2 + 2-Oxoglutarate  (cytosol_0)
   Genes: AAA027L06_CDS_1797

3. 2-Oxoglutarate:Thiamin diphosphate 2-oxidoreductase(decarboxylating, EC 1.2.4.2
   H+ + 2-Oxoglutarate + TPP => 3-Carboxy-1-hydroxypropyl-ThPP + CO2  (cytosol_0)
   Genes: AAA027L06_CDS_2272 or AAA027L06_CDS_2292

4. 3-Carboxy-1-hydroxypropyl-ThPP:lipoamde, EC 1.2.4.2
   Lipoamide + 3-Carboxy-1-hydroxypropyl-ThPP <=> S-Succinyldihydrolipoamide + TPP  (cytosol_0)
   Genes: AAA027L06_CDS_2272 or AAA027L06_CDS_2292

5. succinyl-CoA:enzyme N6-(dihydrolipoyl)lysine S-succinyltransferase, EC 2.3.1.61
   Dihydrolipoamide + Succinyl-CoA <=> S-Succinyldihydrolipoamide + CoA  (cytosol_0)
   Genes: AAA027L06_CDS_2292

6. (S)-malate:NAD+ oxidoreductase, EC 1.1.1.37
   L-Malate + NAD <=> H+ + Oxaloacetate + NADH  (cytosol_0)
   Genes: AAA027L06_CDS_1796

7. isocitrate hydro-lyase, EC 4.2.1.3
   Isocitrate <=> cis-Aconitate + H2O  (cytosol_0)
   Genes: unknown gene and AAA027L06_CDS_2051

8. citrate hydro-lyase, EC 4.2.1.3
   Citrate <=> cis-Aconitate + H2O  (cytosol_0)
   Genes: unknown gene and AAA027L06_CDS_2051

9. (S)-Malate hydro-lyase, EC 4.2.1.2
   L-Malate <=> H2O + Fumarate  (cytosol_0)
   Genes: AAA027L06_CDS_2319

10. Succinate:CoA ligase (ADP-forming), EC 6.2.1.4
   Succinate + ATP + CoA <=> Succinyl-CoA + Phosphate + ADP  (cytosol_0)
   Genes: AAA027L06_CDS_1791 and AAA027L06_CDS_1792

Subsystem: Citrate cycle (TCA cycle)